Exchange/demand reaction in Clostridium butyricum DSM 10702
Subsystem of AGORA2 Clostridium butyricum DSM 10702, a genome-scale metabolic model of Clostridium butyricum DSM 10702, version 2.01. It holds 214 reactions and 127 genes.

reaction | equation | compartment | EC | gene rule | PMID
Demand for ATP, Cytosolic | ATP + Water → ADP + proton + hydrogenphosphate | cytosol | - | - | -
DNA replication | → DNA replication | cytosol | - | g.31994.CDS.3658 and g.31994.CDS.3683 and (g.31994.CDS.3970 or g.31994.CDS.1239 or g.31994.CDS.46) and unknown gene and (g.31994.CDS.1095 or g.31994.CDS.3900) and g.31994.CDS.1084 and (g.31994.CDS.4061 or g.31994.CDS.4034 or g.31994.CDS.4003 or g.31994.CDS.3339 or g.31994.CDS.1355) and g.31994.CDS.1399 and (g.31994.CDS.2847 or g.31994.CDS.3535 or g.31994.CDS.2114 or g.31994.CDS.3801 or g.31994.CDS.4074) and g.31994.CDS.1720 and unknown gene and g.31994.CDS.2436 and g.31994.CDS.1303 and g.31994.CDS.410 and g.31994.CDS.1760 and g.31994.CDS.3840 and g.31994.CDS.520 and g.31994.CDS.2507 and g.31994.CDS.3244 and g.31994.CDS.1537 and g.31994.CDS.3808 and g.31994.CDS.2614 and g.31994.CDS.51 | -
Protein biosynthesis | → Protein biosynthesis | cytosol | - | g.31994.CDS.3740 and g.31994.CDS.412 and g.31994.CDS.234 and g.31994.CDS.79 and g.31994.CDS.597 and g.31994.CDS.3906 and g.31994.CDS.2437 and g.31994.CDS.223 and g.31994.CDS.767 and g.31994.CDS.448 and g.31994.CDS.2155 and g.31994.CDS.3786 and (g.31994.CDS.3252 or g.31994.CDS.2737) and g.31994.CDS.3839 and g.31994.CDS.2038 and g.31994.CDS.297 and g.31994.CDS.2441 and g.31994.CDS.389 and g.31994.CDS.1935 and g.31994.CDS.1321 and g.31994.CDS.1186 and g.31994.CDS.107 and g.31994.CDS.2931 and (g.31994.CDS.2196 or g.31994.CDS.2062) and (g.31994.CDS.1182 or g.31994.CDS.3068) and unknown gene and g.31994.CDS.472 and g.31994.CDS.1294 and (g.31994.CDS.3756 or g.31994.CDS.2727) and g.31994.CDS.316 and g.31994.CDS.643 and g.31994.CDS.3000 and g.31994.CDS.749 and g.31994.CDS.2121 and g.31994.CDS.1841 and g.31994.CDS.2871 and g.31994.CDS.2493 and g.31994.CDS.1387 and g.31994.CDS.221 and g.31994.CDS.186 and g.31994.CDS.799 and g.31994.CDS.2553 and unknown gene and g.31994.CDS.3661 and g.31994.CDS.460 and g.31994.CDS.328 and g.31994.CDS.3230 and g.31994.CDS.2673 and g.31994.CDS.3600 and g.31994.CDS.189 and g.31994.CDS.910 and g.31994.CDS.196 and (g.31994.CDS.2391 or g.31994.CDS.2791) and g.31994.CDS.363 and (g.31994.CDS.3923 or g.31994.CDS.2222) and g.31994.CDS.1849 and g.31994.CDS.1641 and g.31994.CDS.2304 and (g.31994.CDS.2974 or g.31994.CDS.2246) and g.31994.CDS.2534 and g.31994.CDS.998 and g.31994.CDS.1545 and g.31994.CDS.739 and g.31994.CDS.957 and g.31994.CDS.1597 and unknown gene and (g.31994.CDS.49 or g.31994.CDS.3959) and g.31994.CDS.3175 and g.31994.CDS.2236 and g.31994.CDS.1150 and g.31994.CDS.971 and g.31994.CDS.1350 and g.31994.CDS.243 and g.31994.CDS.2932 and g.31994.CDS.1560 and g.31994.CDS.178 and g.31994.CDS.872 | -
RNA transcription | → RNA transcription | cytosol | - | (g.31994.CDS.3844 or g.31994.CDS.231) and (g.31994.CDS.1124 or g.31994.CDS.833) and g.31994.CDS.3429 and unknown gene and g.31994.CDS.188 and unknown gene and g.31994.CDS.2585 and g.31994.CDS.1906 and g.31994.CDS.2104 and g.31994.CDS.1035 and g.31994.CDS.2955 and g.31994.CDS.250 and g.31994.CDS.1250 | -
Boundary reactions, cytosol, leaves the system: 2-(Hydroxymethyl)phenol; 2-Oxobutanoate; 4-Hydroxy-benzyl alcohol; 5-deoxyribose; 5-Methylthio-D-ribose; S-Adenosyl-4-methylthio-2-oxobutanoate; glycolaldehyde; Hydroquinone; Sodium; Biotin; cardiolipin (tetratetradecanoyl, n-C14:0); cardiolipin (tetrahexadecanoyl, n-C16:0); cardiolipin (tetraoctadecanoyl, n-C18:0); cardiolipin (12-methyl-tetradecanoyl, anteiso-C15); cardiolipin (14-methyl-hexadecanoyl, anteiso-C17); cardiolipin (13-methyl-tetradecanoyl, iso-C15); cardiolipin (14-methyl-pentadecanoyl, iso-C16); cardiolipin (15-methyl-hexadecanoyl, iso-C17); 5-Deoxyadenosine; teichuronic acid (GlcA + GalNac, 45 repeating unit); [ThiS protein].
Boundary reactions, cytosol, both ways: 4,5-dihydroxy-2,3-pentanedione; Produced biomass; Peptidoglycan polymer (n-1 subunits); Thiocarboxy-[ThiS protein].
Boundary reactions, extracellular space, both ways: (S)-propane-1,2-diol; Propane-1,3-diol; 1,5-Diaminopentane; meso-2,6-Diaminoheptanedioate; 4-Aminobenzoate; 5-Fluorouracil; 7-Aminoclonazepam; L-cysteate(1-); Tyr-194 of apo-glycogenin protein (primer for glycogen synthesis); Acetate; Acetaldehyde; N-acetyl-D-glucosamine; Adenosine; Adenosylcobalamin; D-alanine; L-alanine; L-alanyl-L-aspartate; L-alanyl-L-glutamine; L-alanyl-L-glutamate; L-alanylglycine; L-alanyl-L-histidine; L-alanyl-L-leucine; L-alanyl-L-threonine; Allantoin; 7-Amino Nitrozepam; L-arabinose; Arbutin; L-asparagine; Biotin; Butyrate; butanesulfonate; calcium(2+); Cob(I)alamin; Cob(II)alamin; Cadmium; cellobiose; L-cysteinylglycine; Chloramphenicol; Chloride; Carbon dioxide; Co2+; chromate; cytosine; Cu2+; L-cysteine; Cytidine; Clonazepam; 2-deoxyadenosine; Deoxycytidine; Dextrin; Gemcitabine; 2,2-Difluorodeoxyuridine; Deoxyguanosine; 5,6-Dihydro-5-fluorouracil; Deoxyinosine; 2-deoxy-D-ribose; Deoxyuridine; ethanesulfonate; Ethanol; Fe2+; Fe3+; Ferrichrome; Folate; Formate; D-Fructose; L-Fucose 1-phosphate; Fumarate; D-Glucose 6-phosphate; D-Galactose; galactitol; D-Galacturonate; D-Glucosamine; D-glucose; L-glutamine; L-glutamate; Glycine; Glycyl-L-asparagine; Glycyl-L-aspartate; glycine betaine; Glycerol; Glycerol 3-phosphate; Gly-Cys; Glycyl-L-glutamine; Glycyl-L-glutamate; glycogen, structure 2 (glycogenin-1,6-{7[1,4-Glc], 4[1,4-Glc]}); glycogen, structure 4 (glycogenin-1,6-{2[1,4-Glc], [1,4-Glc]}); glycogen, structure 5 (glycogenin-2[1,4-Glc]); Glycylleucine; Glycyl-L-methionine; Glycylphenylalanine; Glycylproline; Glycyl-L-tyrosine; Guanine; proton; Hydrogen; Water; Hydrogen sulfide; hexanesulfonate; Hg2+; Hypoxanthine; L-isoleucine; Inosine; Isethionic acid; potassium; Kestose (2 fru, 1 glc inulin-type fructo-oligosaccharide); Kestopentaose (4 fru, 1 glc inulin-type fructo-oligosaccharide); Kestotetraose (3 fru, 1 glc inulin-type fructo-oligosaccharide); D-lactate; L-lactate; Lactulose; Lactose; L-leucine; L-lysine; Maltose; Maltohexaose; maltotriose; D-Mannose; D-Mannose 6-phosphate; mannotriose (beta-1,4); Melibiose; methanol; D-Methionine; L-methionine; L-methionyl-L-alanine; L-Methionine Sulfoxide; magnesium; Mn2+; D-Mannitol; Molybdate; 3-(n-Morpholino)Propanesulfonic Acid; Menaquinone 8; methanesulfonate; Nitrogen; Sodium; Nicotinate; Nitrosochloramphenicol; Ammonium; Nitrite; Nitrate; Nitrazepam, Benzalin, Neozepam; O2; octadecanoate (n-C18:0); Orotate; Lead; p-Cresol; pectins; L-phenylalanine; hydrogenphosphate; Pimelate; (R)-Pantothenate.
Boundary reactions, extracellular space, both ways: Propanal; Diphosphate; L-proline; Putrescine; Pyridoxine; Pyruvate; R406; R788 (Fostamatinib); Raffinose; D-ribose; Riboflavin; Salicin; D-glucitol; Siroheme; sulfate; Spermidine; starch, structure 1 (1,6-{7[1,4-Glc], 4[1,4-Glc]}); starch, structure 2 (1,6-{2[1,4-Glc], [1,4-Glc]}); Stachyose; Succinate; Sucrose; sulfoacetate; Taurine; Thiamin; Thymidine; Trehalose; L-tryptophan; thiosulfate(2-); uracil; Urea; Uridine; L-valine; Xanthine; aldehydo-D-xylose; Zinc.

Genes: g.31994.CDS.3658, g.31994.CDS.3683, g.31994.CDS.3970, g.31994.CDS.1239, g.31994.CDS.46, g.31994.CDS.1095, g.31994.CDS.3900, g.31994.CDS.1084, g.31994.CDS.4061, g.31994.CDS.4034, g.31994.CDS.4003, g.31994.CDS.3339, g.31994.CDS.1355, g.31994.CDS.1399, g.31994.CDS.2847, g.31994.CDS.3535, g.31994.CDS.2114, g.31994.CDS.3801, g.31994.CDS.4074, g.31994.CDS.1720, g.31994.CDS.2436, g.31994.CDS.1303, g.31994.CDS.410, g.31994.CDS.1760, g.31994.CDS.3840, g.31994.CDS.520, g.31994.CDS.2507, g.31994.CDS.3244, g.31994.CDS.1537, g.31994.CDS.3808, g.31994.CDS.2614, g.31994.CDS.51, g.31994.CDS.3740, g.31994.CDS.412, g.31994.CDS.234, g.31994.CDS.79, g.31994.CDS.597, g.31994.CDS.3906, g.31994.CDS.2437, g.31994.CDS.223, g.31994.CDS.767, g.31994.CDS.448, g.31994.CDS.2155, g.31994.CDS.3786, g.31994.CDS.3252, g.31994.CDS.2737, g.31994.CDS.3839, g.31994.CDS.2038, g.31994.CDS.297, g.31994.CDS.2441, g.31994.CDS.389, g.31994.CDS.1935, g.31994.CDS.1321, g.31994.CDS.1186, g.31994.CDS.107, g.31994.CDS.2931, g.31994.CDS.2196, g.31994.CDS.2062, g.31994.CDS.1182, g.31994.CDS.3068, g.31994.CDS.472, g.31994.CDS.1294, g.31994.CDS.3756, g.31994.CDS.2727, g.31994.CDS.316, g.31994.CDS.643, g.31994.CDS.3000, g.31994.CDS.749, g.31994.CDS.2121, g.31994.CDS.1841, g.31994.CDS.2871, g.31994.CDS.2493, g.31994.CDS.1387, g.31994.CDS.221, g.31994.CDS.186, g.31994.CDS.799, g.31994.CDS.2553, g.31994.CDS.3661, g.31994.CDS.460, g.31994.CDS.328, g.31994.CDS.3230, g.31994.CDS.2673, g.31994.CDS.3600, g.31994.CDS.189, g.31994.CDS.910, g.31994.CDS.196, g.31994.CDS.2391, g.31994.CDS.2791, g.31994.CDS.363, g.31994.CDS.3923, g.31994.CDS.2222, g.31994.CDS.1849, g.31994.CDS.1641, g.31994.CDS.2304, g.31994.CDS.2974, g.31994.CDS.2246, g.31994.CDS.2534, g.31994.CDS.998, g.31994.CDS.1545, g.31994.CDS.739, g.31994.CDS.957, g.31994.CDS.1597, g.31994.CDS.49, g.31994.CDS.3959, g.31994.CDS.3175, g.31994.CDS.2236, g.31994.CDS.1150, g.31994.CDS.971, g.31994.CDS.1350, g.31994.CDS.243, g.31994.CDS.2932, g.31994.CDS.1560, g.31994.CDS.178, g.31994.CDS.872, g.31994.CDS.3844, g.31994.CDS.231, g.31994.CDS.1124, g.31994.CDS.833, g.31994.CDS.3429, g.31994.CDS.188, g.31994.CDS.2585, g.31994.CDS.1906, g.31994.CDS.2104, g.31994.CDS.1035, g.31994.CDS.2955, g.31994.CDS.250, g.31994.CDS.1250